One subsystem of output (mishakula-group/BioEMMA_article), a genome-scale metabolic model of an organism or community that the file does not name: 8 reactions and 3 genes.

reaction | equation | compartment | EC | gene rule | PMID
ATP:NAD+ 2'-phosphotransferase | ATP + NAD -> H+ + ADP + NADP | cytosol | 2.7.1.23 | BJKHBEAE_00674 | -
NADPH:NAD+ oxidoreductase (B-specific) | NAD + NADPH <-> NADH + NADP | cytosol | 7.1.1.1 | BJKHBEAE_00390 and BJKHBEAE_00391 | -
NAD(P) transhydrogenase (periplasm) | NADH [cytosol] + NADP [cytosol] + 2 H+ [extracellular space] -> 2 H+ [cytosol] + NAD [cytosol] + NADPH [cytosol] | several | 7.1.1.1 | BJKHBEAE_00390 and BJKHBEAE_00391 | -
NAD kinase (GTP) | NAD + GTP -> H+ + NADP + GDP | cytosol | 2.7.1.23 | BJKHBEAE_00674 | -
NAD kinase (dATP) | NAD + dATP -> H+ + NADP + dADP | cytosol | 2.7.1.23 | BJKHBEAE_00674 | -
NAD kinase (dGTP) | NAD + dGTP -> H+ + NADP + dGDP | cytosol | 2.7.1.23 | BJKHBEAE_00674 | -
NAD kinase (dCTP) | NAD + dCTP -> H+ + NADP + dCDP | cytosol | 2.7.1.23 | BJKHBEAE_00674 | -
NAD kinase (dTTP) | NAD + TTP -> H+ + NADP + dTDP | cytosol | 2.7.1.23 | BJKHBEAE_00674 | -

Subsystem: NAD phosphorylation and transhydrogenation